Cardiolipin Biosynthesis CL(13:0/i-13:0/14:0/a-15:0) (SMP0196993)

Organism: Homo sapiens
Category: Metabolic

Description:
Cardiolipin (CL) is an important component of the inner mitochondrial membrane where it constitutes about 20% of the total lipid composition. It is essential for the optimal function of numerous enzymes that are involved in mitochondrial energy metabolism (Wikipedia). Cardiolipin biosynthesis occurs mainly in the mitochondria, but there also exists an alternative synthesis route for CDP-diacylglycerol that takes place in the endoplasmic reticulum. This second route may supplement this pathway. All membrane-localized enzymes are coloured dark green in the image. First, dihydroxyacetone phosphate (or glycerone phosphate) from glycolysis is used by the cytosolic enzyme glycerol-3-phosphate dehydrogenase [NAD(+)] to synthesize sn-glycerol 3-phosphate. Second, the mitochondrial outer membrane enzyme glycerol-3-phosphate acyltransferase esterifies an acyl-group to the sn-1 position of sn-glycerol 3-phosphate to form 1-acyl-sn-glycerol 3-phosphate (lysophosphatidic acid or LPA). Third, the enzyme 1-acyl-sn-glycerol-3-phosphate acyltransferase converts LPA into phosphatidic acid (PA or 1,2-diacyl-sn-glycerol 3-phosphate) by esterifying an acyl-group to the sn-2 position of the glycerol backbone. PA is then transferred to the inner mitochondrial membrane to continue cardiolipin synthesis. Fourth, magnesium-dependent phosphatidate cytidylyltransferase catalyzes the conversion of PA into CDP-diacylglycerol. Fifth, CDP-diacylglycerol--glycerol-3-phosphate 3-phosphatidyltransferase synthesizes phosphatidylglycerophosphate (PGP). Sixth, phosphatidylglycerophosphatase and protein-tyrosine phosphatase dephosphorylates PGP to form phosphatidylglycerol (PG). Last, cardiolipin synthase catalyzes the synthesis of cardiolipin by transferring a phosphatidyl group from a second CDP-diacylglycerol to PG. It requires a divalent metal cation cofactor.

Reactions among these elements:
1. Dihydroxyacetone phosphate + NADH => Glycerol 3-phosphate + NAD; catalysed by Glycerol-3-phosphate dehydrogenase [NAD(+)], cytoplasmic (GPD1)

Proteins:
Glycerol-3-phosphate dehydrogenase [NAD(+)], cytoplasmic (GPD1, P21695); 1-Acyl-sn-glycerol-3-phosphate acyltransferase epsilon (AGPAT5, Q9NUQ2); Phosphatidate cytidylyltransferase 2 (CDS2, O95674); CDP-diacylglycerol--glycerol-3-phosphate 3-phosphatidyltransferase, mitochondrial (PGS1, Q32NB8); Phosphatidylglycerophosphatase and protein-tyrosine phosphatase 1 (PTPMT1, Q8WUK0); Cardiolipin synthase (CRLS1, Q9UJA2); Glycerol-3-phosphate acyltransferase

Genes in the diagram:
GPAM

Metabolites:
Coenzyme A; Cytidine monophosphate; Cytidine triphosphate; Dihydroxyacetone phosphate; Glycerol 3-phosphate; Hydrogen Ion; Isotridecanoyl-CoA; NAD; NADH; PG(16:0/16:0); Phosphate; Pyrophosphate; Tridecanoyl-CoA; Water

References:
PMID 16678169, PMID 21173190, PMID 22409430, PMID 16460752, PMID 24549054, PMID 7772607, PMID 14702039, PMID 17974005